GCA_900106755.1 (dienerlab/2026_strain_course), a genome-scale metabolic model of an organism or community that the file does not name: subsystems with one or two reactions (part 3 of 3)

4-nitrotoluene degradation I
1. 3,4-Dihydroxyphenylacetaldehyde:NAD+ oxidoreductase (rxn02364_c0), EC 1.2.1.3
   H2O + NAD + Protocatechuatealdehyde ⇌ 2 H+ + NADH + Homoprotocatechuate  (cytosol)

p-cymene degradation to p-cumate
1. 3,4-Dihydroxyphenylacetaldehyde:NAD+ oxidoreductase (rxn02364_c0), EC 1.2.1.3
   H2O + NAD + Protocatechuatealdehyde ⇌ 2 H+ + NADH + Homoprotocatechuate  (cytosol)

(-)-dehydrodiconiferyl alcohol degradation
1. 3,4-Dihydroxyphenylacetaldehyde:NAD+ oxidoreductase (rxn02364_c0), EC 1.2.1.3
   H2O + NAD + Protocatechuatealdehyde ⇌ 2 H+ + NADH + Homoprotocatechuate  (cytosol)

tetrahydromethanopterin biosynthesis
1. 2-amino-4-hydroxy-6-(D-erythro-1,2,3-trihydroxypropyl)-7,8-dihydropteridine glycolaldehyde-lyase (rxn02504_c0), EC 4.1.2.25
   Dihydroneopterin → Glycolaldehyde + 6-hydroxymethyl dihydropterin  (cytosol)
2. 7,8-dihydropterin-6-yl-methyl-4-(?-D-ribofuranosyl)aminobenzene 5'-phosphate synthase (rxn46822_c0), EC 2.5.1.105
   [1-(2-amino-7-methyl-4-oxo-7,8-dihydro-3H-pteridin-6-yl)]ethyl diphosphate + (1S)-1-(4-aminophenyl)-1,4-anhydro-5-O-phosphonato-D-ribitol → PPi + [1-(2-amino-7-methyl-4-oxo-7,8-dihydro-3H-pteridin-6-yl)]ethyl-4-(beta-D-ribofuranosyl)aminobenzene 5'-phosphate  (cytosol)
   Genes: FNNN01000013_1_70

chondroitin sulfate degradation I (bacterial)
1. 4-Deoxy-beta-D-gluc-4-enuronosyl-(1,3)-N-acetyl-D-galactosamine-4-sulfate 4-sulfohydrolase (rxn02511_c0), EC 3.1.6.9
   H2O + 4-Deoxy-beta-D-gluc-4-enuronosyl-(1,3)-N-acetyl-D-galactosamine 4-sulfate → H+ + Sulfate + 4-Deoxy-beta-D-gluc-4-enuronosyl-(1,3)-N-acetyl-D-galactosamine  (cytosol)
2. 4-Deoxy-beta-D-gluc-4-enuronosyl-(1,3)-N-acetyl-D-galactosamine-6-sulfate 6-sulfohydrolase (rxn02512_c0), EC 3.1.6.10
   H2O + 4-Deoxy-beta-D-gluc-4-enuronosyl-(1,3)-N-acetyl-D-galactosamine 6-sulfate → H+ + Sulfate + 4-Deoxy-beta-D-gluc-4-enuronosyl-(1,3)-N-acetyl-D-galactosamine  (cytosol)
   Genes: FNNN01000006_1_29

dermatan sulfate degradation I (bacterial)
1. 4-Deoxy-beta-D-gluc-4-enuronosyl-(1,3)-N-acetyl-D-galactosamine-4-sulfate 4-sulfohydrolase (rxn02511_c0), EC 3.1.6.9
   H2O + 4-Deoxy-beta-D-gluc-4-enuronosyl-(1,3)-N-acetyl-D-galactosamine 4-sulfate → H+ + Sulfate + 4-Deoxy-beta-D-gluc-4-enuronosyl-(1,3)-N-acetyl-D-galactosamine  (cytosol)

5-aminoimidazole ribonucleotide biosynthesis I
1. 5-Phospho-D-ribosylamine:glycine ligase (ADP-forming) (rxn02895_c0), EC 6.3.4.13
   ATP + Glycine + 5-Phosphoribosylamine → H+ + ADP + Phosphate + GAR  (cytosol)
   Genes: FNNN01000010_1_25

5-aminoimidazole ribonucleotide biosynthesis II
1. 5-Phospho-D-ribosylamine:glycine ligase (ADP-forming) (rxn02895_c0), EC 6.3.4.13
   ATP + Glycine + 5-Phosphoribosylamine → H+ + ADP + Phosphate + GAR  (cytosol)
   Genes: FNNN01000010_1_25
2. glycinamide ribonucleotide transformylase (rxn04783_c0), EC 6.3.1.21
   ATP + Formate + GAR → H+ + ADP + Phosphate + N-Formyl-GAR  (cytosol)
   Genes: FNNN01000012_1_77

2-aminoethylphosphonate degradation II
1. (2-Aminoethyl)phosphonate:pyruvate aminotransferase (rxn02900_c0), EC 2.6.1.37
   Pyruvate + Ciliatine ⇌ L-Alanine + Phosphonoacetaldehyde  (cytosol)
   Genes: FNNN01000002_1_265

2-aminoethylphosphonate biosynthesis
1. (2-Aminoethyl)phosphonate:pyruvate aminotransferase (rxn02900_c0), EC 2.6.1.37
   Pyruvate + Ciliatine ⇌ L-Alanine + Phosphonoacetaldehyde  (cytosol)
   Genes: FNNN01000002_1_265

L-arginine degradation II (AST pathway)
1. N2-succinyl-L-ornithine:2-oxoglutarate 5-aminotransferase (rxn02944_c0), EC 2.6.1.81
   2-Oxoglutarate + N2-Succinyl-L-ornithine ⇌ L-Glutamate + N-Succinyl-L-glutamate 5-semialdehyde  (cytosol)
   Genes: FNNN01000042_1_10

UDP-N,N'-diacetylbacillosamine biosynthesis
1. UDP-2-acetamido-4-amino-2,4,6-trideoxyglucose:2-oxoglutarate aminotransferase (rxn03122_c0), EC 2.6.1.34
   2-Oxoglutarate + UDP-2-acetamido-4-amino-2,4,6-trideoxyglucose ⇌ L-Glutamate + UDP-2-acetamido-4-dehydro-2,6-dideoxyglucose  (cytosol)
   Genes: FNNN01000002_1_223 or FNNN01000021_1_41

CMP-diacetamido-8-epilegionaminic acid biosynthesis
1. UDP-2-acetamido-4-amino-2,4,6-trideoxyglucose:2-oxoglutarate aminotransferase (rxn03122_c0), EC 2.6.1.34
   2-Oxoglutarate + UDP-2-acetamido-4-amino-2,4,6-trideoxyglucose ⇌ L-Glutamate + UDP-2-acetamido-4-dehydro-2,6-dideoxyglucose  (cytosol)
   Genes: FNNN01000002_1_223 or FNNN01000021_1_41

Kdo transfer to lipid IVA I
1. CMP-3-deoxy-D-manno-oct-2-ulosonate:lipid IVA 3-deoxy-D-manno-oct-2-ulosonate transferase (rxn03182_c0), EC 2.4.99.12
   CMP-KDO + Lipid IV(A) → H+ + CMP + KDO-lipid IV(A)  (cytosol)
2. CMP-3-deoxy-D-manno-oct-2-ulosonate:(KDO)-lipid IVA 3-deoxy-D-manno-oct-2-ulosonate transferase (rxn03439_c0), EC 2.4.99.13
   CMP-KDO + KDO-lipid IV(A) → H+ + CMP + kdo2-lipid iva  (cytosol)

Kdo transfer to lipid IVA II
1. CMP-3-deoxy-D-manno-oct-2-ulosonate:lipid IVA 3-deoxy-D-manno-oct-2-ulosonate transferase (rxn03182_c0), EC 2.4.99.12
   CMP-KDO + Lipid IV(A) → H+ + CMP + KDO-lipid IV(A)  (cytosol)

Kdo transfer to lipid IVA (P. putida)
1. CMP-3-deoxy-D-manno-oct-2-ulosonate:lipid IVA 3-deoxy-D-manno-oct-2-ulosonate transferase (rxn03182_c0), EC 2.4.99.12
   CMP-KDO + Lipid IV(A) → H+ + CMP + KDO-lipid IV(A)  (cytosol)
2. CMP-3-deoxy-D-manno-oct-2-ulosonate:(KDO)-lipid IVA 3-deoxy-D-manno-oct-2-ulosonate transferase (rxn03439_c0), EC 2.4.99.13
   CMP-KDO + KDO-lipid IV(A) → H+ + CMP + kdo2-lipid iva  (cytosol)

Kdo transfer to lipid IVA (P. gingivalis)
1. CMP-3-deoxy-D-manno-oct-2-ulosonate:lipid IVA 3-deoxy-D-manno-oct-2-ulosonate transferase (rxn03182_c0), EC 2.4.99.12
   CMP-KDO + Lipid IV(A) → H+ + CMP + KDO-lipid IV(A)  (cytosol)
2. CMP-3-deoxy-D-manno-oct-2-ulosonate:(KDO)-lipid IVA 3-deoxy-D-manno-oct-2-ulosonate transferase (rxn03439_c0), EC 2.4.99.13
   CMP-KDO + KDO-lipid IV(A) → H+ + CMP + kdo2-lipid iva  (cytosol)

Kdo transfer to lipid IVA (generic)
1. CMP-3-deoxy-D-manno-oct-2-ulosonate:lipid IVA 3-deoxy-D-manno-oct-2-ulosonate transferase (rxn03182_c0), EC 2.4.99.12
   CMP-KDO + Lipid IV(A) → H+ + CMP + KDO-lipid IV(A)  (cytosol)
2. CMP-3-deoxy-D-manno-oct-2-ulosonate:(KDO)-lipid IVA 3-deoxy-D-manno-oct-2-ulosonate transferase (rxn03439_c0), EC 2.4.99.13
   CMP-KDO + KDO-lipid IV(A) → H+ + CMP + kdo2-lipid iva  (cytosol)

Kdo transfer to lipid IVA (Vibrio cholerae serogroup O1 El Tor)
1. CMP-3-deoxy-D-manno-oct-2-ulosonate:lipid IVA 3-deoxy-D-manno-oct-2-ulosonate transferase (rxn03182_c0), EC 2.4.99.12
   CMP-KDO + Lipid IV(A) → H+ + CMP + KDO-lipid IV(A)  (cytosol)

Kdo transfer to lipid IVA (Brucella)
1. CMP-3-deoxy-D-manno-oct-2-ulosonate:lipid IVA 3-deoxy-D-manno-oct-2-ulosonate transferase (rxn03182_c0), EC 2.4.99.12
   CMP-KDO + Lipid IV(A) → H+ + CMP + KDO-lipid IV(A)  (cytosol)
2. CMP-3-deoxy-D-manno-oct-2-ulosonate:(KDO)-lipid IVA 3-deoxy-D-manno-oct-2-ulosonate transferase (rxn03439_c0), EC 2.4.99.13
   CMP-KDO + KDO-lipid IV(A) → H+ + CMP + kdo2-lipid iva  (cytosol)

Kdo transfer to lipid IVA (H. pylori)
1. CMP-3-deoxy-D-manno-oct-2-ulosonate:lipid IVA 3-deoxy-D-manno-oct-2-ulosonate transferase (rxn03182_c0), EC 2.4.99.12
   CMP-KDO + Lipid IV(A) → H+ + CMP + KDO-lipid IV(A)  (cytosol)
2. CMP-3-deoxy-D-manno-oct-2-ulosonate:(KDO)-lipid IVA 3-deoxy-D-manno-oct-2-ulosonate transferase (rxn03439_c0), EC 2.4.99.13
   CMP-KDO + KDO-lipid IV(A) → H+ + CMP + kdo2-lipid iva  (cytosol)

lactose degradation II
1. 3-Ketolactose galactohydrolase (rxn03273_c0), EC 3.2.1.23
   H2O + 3-Ketolactose → beta-D-Glucose + 3-Keto-beta-D-galactose  (cytosol)
   Genes: FNNN01000001_1_162 or FNNN01000001_1_58 or FNNN01000001_1_60 or FNNN01000001_1_64 or FNNN01000002_1_321 or FNNN01000003_1_1 or FNNN01000003_1_2 or FNNN01000003_1_230 or FNNN01000006_1_192 or FNNN01000007_1_183 or FNNN01000008_1_57 or FNNN01000009_1_70 or FNNN01000010_1_109 or FNNN01000010_1_65 or FNNN01000011_1_9 or FNNN01000028_1_38 or FNNN01000034_1_17 or FNNN01000038_1_27

adenosylcobinamide-GDP biosynthesis from cobyrinate a,c-diamide
1. adenosylcobyric acid synthase (glutamine-hydrolysing) (rxn03540_c0), EC 6.3.5.10
   4 H2O + 4 ATP + 4 L-Glutamine + Adenosyl cobyrinate diamide → 4 H+ + 4 ADP + 4 Phosphate + 4 L-Glutamate + Adenosylcobyric acid  (cytosol)
   Genes: FNNN01000026_1_33

cob(II)yrinate a,c-diamide biosynthesis II (late cobalt incorporation)
1. hydrogenobyrinic-acid-a,c-diamide:cobalt cobalt-ligase (ADP-forming) (rxn03542_c0), EC 6.6.1.2
   H2O + ATP + Co2+ + Hydrogenobyrinate diamide ⇌ 5 H+ + ADP + Phosphate + Cob(II)yrinate diamide  (cytosol)
   Genes: FNNN01000005_1_70 and (FNNN01000011_1_63 or FNNN01000018_1_76)

1,2-dichloroethane degradation
1. Chloroacetaldehyde:NAD+ oxidoreductase (rxn03598_c0), EC 1.2.1.3
   H2O + NAD + 2-Chloroethanal ⇌ 2 H+ + NADH + Chloroacetic acid  (cytosol)

ethylbenzene degradation (anaerobic)
1. Benzoyl acetate: CoA ligase (rxn03752_c0), EC 6.2.1.-
   ATP + CoA + Benzoyl acetate → AMP + PPi + Benzoyl acetyl-CoA  (cytosol)
   Genes: FNNN01000005_1_149

4-aminobenzoate biosynthesis II
1. 4-amino-4-deoxychorismate pyruvate-lyase (rxn03841_c0), EC 4.1.3.38
   ADC → Pyruvate + H+ + ABEE  (cytosol)
   Genes: FNNN01000031_1_5

PYR-TO-BUT-NADPH
1. (S)-3-Hydroxybutanoyl-CoA:NADP+ oxidoreductase (rxn03861_c0), EC 1.1.1.36
   2 H+ + NADPH + Acetoacetyl-CoA → NADP + 3-Hydroxybutanoyl-CoA  (cytosol)
   Genes: FNNN01000002_1_146 or FNNN01000042_1_24

benzoyl-CoA degradation III (anaerobic)
1. rxn03864 (rxn03864_c0), EC 1.1.1.-
   NAD + 2-Hydroxycyclohexane-1-carboxyl-CoA ⇌ H+ + NADH + 2-Oxocyclohexane-1-carbonyl-CoA  (cytosol)
   Genes: FNNN01000042_1_24
2. rxn03871 (rxn03871_c0), EC 3.1.2.-
   H2O + 2-Oxocyclohexane-1-carbonyl-CoA → 2 H+ + Pimeloyl-CoA  (cytosol)
   Genes: FNNN01000006_1_176

D-galactarate degradation I
1. galactarate hydro-lyase (5-dehydro-4-deoxy-D-glucarate-forming) (rxn03887_c0), EC 4.2.1.42
   D-Mucic acid → H2O + 5-Dehydro-4-deoxy-D-glucarate  (cytosol)
   Genes: FNNN01000005_1_61
2. ATP:(R)-glycerate 2-phosphotransferase (rxn08647_c0), EC 2.7.1.165
   ATP + Glycerate → H+ + ADP + 2-Phospho-D-glycerate  (cytosol)
   Genes: FNNN01000013_1_38

mycothiol oxidation
1. mycothiol:NAD+ oxidoreductase (rxn03981_c0), EC 1.8.1.15
   NAD + 2 Mycothiol ⇌ H+ + NADH + Mycothione  (cytosol)
   Genes: FNNN01000015_1_79 or FNNN01000020_1_83
2. mycothiol:NADP+ oxidoreductase (rxn03982_c0), EC 1.8.1.15
   NADP + 2 Mycothiol ⇌ H+ + NADPH + Mycothione  (cytosol)
   Genes: FNNN01000015_1_79 or FNNN01000020_1_83

L-ascorbate degradation II (bacterial, aerobic)
1. L-ribulose-5-phosphate 4-epimerase (rxn04082_c0), EC 5.1.3.4
   L-ribulose-5-phosphate ⇌ D-Xylulose5-phosphate  (cytosol)
   Genes: FNNN01000021_1_75

L-ascorbate degradation I (bacterial, anaerobic)
1. L-ribulose-5-phosphate 4-epimerase (rxn04082_c0), EC 5.1.3.4
   L-ribulose-5-phosphate ⇌ D-Xylulose5-phosphate  (cytosol)
   Genes: FNNN01000021_1_75

thiosulfate oxidation II (via tetrathionate)
1. thiosulfate:6-decylubiquinone oxidoreductase (rxn04961_c0), EC 1.8.5.2
   2 H2S2O3 + Decylubiquinone ⇌ Tetrathionate + Decylubiquinol  (cytosol)
   Genes: FNNN01000005_1_90

candicidin biosynthesis
1. Acetyl-CoA carbon-dioxide ligase (rxn05321_c0), EC 2.1.3.15
   Acetyl-CoA + carboxybiotin → Malonyl-CoA + BIOT  (cytosol)
2. Acetyl-CoA:carbon-dioxide ligase (ADP-forming) (rxn06673_c0), EC 2.1.3.15
   Acetyl-CoA + Carboxybiotin-carboxyl-carrier protein → Malonyl-CoA + Holo-[carboxylase]  (cytosol)

bryostatin biosynthesis
1. Malonyl-CoA:[acyl-carrier-protein] S-malonyltransferase (rxn05465_c0), EC 2.3.1.85, 2.3.1.86
   Malonyl-CoA + ACP → CoA + Malonyl-acyl-carrierprotein-  (cytosol)
   Genes: FNNN01000009_1_146 or FNNN01000023_1_63 or FNNN01000031_1_29 or FNNN01000042_1_7

pederin biosynthesis
1. Malonyl-CoA:[acyl-carrier-protein] S-malonyltransferase (rxn05465_c0), EC 2.3.1.85, 2.3.1.86
   Malonyl-CoA + ACP → CoA + Malonyl-acyl-carrierprotein-  (cytosol)
   Genes: FNNN01000009_1_146 or FNNN01000023_1_63 or FNNN01000031_1_29 or FNNN01000042_1_7

PWY-8438
1. Malonyl-CoA:[acyl-carrier-protein] S-malonyltransferase (rxn05465_c0), EC 2.3.1.85, 2.3.1.86
   Malonyl-CoA + ACP → CoA + Malonyl-acyl-carrierprotein-  (cytosol)
   Genes: FNNN01000009_1_146 or FNNN01000023_1_63 or FNNN01000031_1_29 or FNNN01000042_1_7

arsenate detoxification III
1. arsenite transporter via uniport (rxn05507_c0)
   Arsenite [cytosol] ⇌ Arsenite [extracellular space]
   Genes: FNNN01000005_1_113 or FNNN01000031_1_43

MQL6-NADH-OXIDO
1. quinone reductase (rxn05747_c0), EC 7.1.1.2
   H+ + NADH + Menaquinone 7 → NAD + mql7  (cytosol)
   Genes: FNNN01000023_1_29
2. quinone reductase (rxn08976_c0), EC 7.1.1.2
   H+ + NADH + 2-Demethylmenaquinone 8 → NAD + 2-Demethylmenaquinol 8  (cytosol)
   Genes: FNNN01000023_1_29

L-glutamate biosynthesis V
1. L-Glutamate:ferredoxin oxidoreductase (transaminating) (rxn05760_c0), EC 1.4.7.1
   2 H+ + 2-Oxoglutarate + L-Glutamine + 2 Reducedferredoxin → 2 L-Glutamate + 2 Oxidizedferredoxin  (cytosol)
   Genes: FNNN01000005_1_129

pyruvate fermentation to acetone
1. pyruvate ferredoxin oxidoreductase (rxn05938_c0), EC 1.2.7.1
   CO2 + H+ + Acetyl-CoA + 2 Reducedferredoxin ⇌ Pyruvate + CoA + 2 Oxidizedferredoxin  (cytosol)

pyruvate fermentation to hexanol (engineered)
1. pyruvate ferredoxin oxidoreductase (rxn05938_c0), EC 1.2.7.1
   CO2 + H+ + Acetyl-CoA + 2 Reducedferredoxin ⇌ Pyruvate + CoA + 2 Oxidizedferredoxin  (cytosol)

isopropanol biosynthesis (engineered)
1. pyruvate ferredoxin oxidoreductase (rxn05938_c0), EC 1.2.7.1
   CO2 + H+ + Acetyl-CoA + 2 Reducedferredoxin ⇌ Pyruvate + CoA + 2 Oxidizedferredoxin  (cytosol)

PWY-8275
1. pyruvate ferredoxin oxidoreductase (rxn05938_c0), EC 1.2.7.1
   CO2 + H+ + Acetyl-CoA + 2 Reducedferredoxin ⇌ Pyruvate + CoA + 2 Oxidizedferredoxin  (cytosol)

PYR-ACCOA-FROX
1. pyruvate ferredoxin oxidoreductase (rxn05938_c0), EC 1.2.7.1
   CO2 + H+ + Acetyl-CoA + 2 Reducedferredoxin ⇌ Pyruvate + CoA + 2 Oxidizedferredoxin  (cytosol)

very long chain fatty acid biosynthesis I
1. (3R)-3-Hydroxyacyl-CoA:NADP+ oxidoreductase (rxn06038_c0), EC 1.1.1.36
   NADP + (R)-3-Hydroxyacyl-CoA ⇌ H+ + NADPH + 3-Oxoacyl-CoA  (cytosol)
   Genes: FNNN01000002_1_146

NADH to cytochrome bo oxidase electron transfer II
1. NADH:ubiquinone oxidoreductase (rxn06108_c0), EC 7.1.1.2
   H+ + NADH + Q → NAD + QH2  (cytosol)
   Genes: (FNNN01000001_1_146 and FNNN01000001_1_147 and FNNN01000001_1_151 and FNNN01000001_1_152 and FNNN01000001_1_153 and (FNNN01000003_1_110 or FNNN01000006_1_133) and FNNN01000003_1_111 and FNNN01000003_1_112 and FNNN01000003_1_114 and FNNN01000003_1_115) or FNNN01000023_1_29

NADH to cytochrome bd oxidase electron transfer II
1. NADH:ubiquinone oxidoreductase (rxn06108_c0), EC 7.1.1.2
   H+ + NADH + Q → NAD + QH2  (cytosol)
   Genes: (FNNN01000001_1_146 and FNNN01000001_1_147 and FNNN01000001_1_151 and FNNN01000001_1_152 and FNNN01000001_1_153 and (FNNN01000003_1_110 or FNNN01000006_1_133) and FNNN01000003_1_111 and FNNN01000003_1_112 and FNNN01000003_1_114 and FNNN01000003_1_115) or FNNN01000023_1_29

nitrate reduction VIIIb (dissimilatory)
1. NADH:ubiquinone oxidoreductase (rxn06108_c0), EC 7.1.1.2
   H+ + NADH + Q → NAD + QH2  (cytosol)
   Genes: (FNNN01000001_1_146 and FNNN01000001_1_147 and FNNN01000001_1_151 and FNNN01000001_1_152 and FNNN01000001_1_153 and (FNNN01000003_1_110 or FNNN01000006_1_133) and FNNN01000003_1_111 and FNNN01000003_1_112 and FNNN01000003_1_114 and FNNN01000003_1_115) or FNNN01000023_1_29

L-selenocysteine biosynthesis I (bacteria)
1. L-Serine:tRNA(Ser) ligase (AMP-forming) (rxn06446_c0), EC 6.1.1.11
   ATP + L-Serine + tRNA(Ser) ⇌ 2 H+ + AMP + PPi + L-Seryl-tRNA(Ser)  (cytosol)
   Genes: FNNN01000014_1_31

queuosine biosynthesis
1. tRNA-guanine:queuine tRNA-ribosyltransferase (rxn06485_c0), EC 2.4.2.29
   Base Q + tRNA guanine ⇌ H+ + Guanine + tRNA queuine  (cytosol)
   Genes: FNNN01000011_1_123

queuosine biosynthesis II (queuine salvage)
1. tRNA-guanine:queuine tRNA-ribosyltransferase (rxn06485_c0), EC 2.4.2.29
   Base Q + tRNA guanine ⇌ H+ + Guanine + tRNA queuine  (cytosol)
   Genes: FNNN01000011_1_123

queuosine biosynthesis III (queuosine salvage)
1. tRNA-guanine:queuine tRNA-ribosyltransferase (rxn06485_c0), EC 2.4.2.29
   Base Q + tRNA guanine ⇌ H+ + Guanine + tRNA queuine  (cytosol)
   Genes: FNNN01000011_1_123

tetrapyrrole biosynthesis I (from glutamate)
1. L-Glutamate:tRNA(Glu) ligase (AMP-forming) (rxn06937_c0), EC 6.1.1.17
   ATP + L-Glutamate + tRNA-Glu → H+ + AMP + PPi + L-Glutamyl-tRNA-Glu  (cytosol)
   Genes: FNNN01000020_1_76

cardiolipin biosynthesis I
1. cardiolipin synthase (rxn07267_c0), EC 2.7.8.41
   2 Phosphatidylglycerol ⇌ Glycerol + Cardiolipin  (cytosol)
   Genes: FNNN01000001_1_208

polymyxin resistance
1. rxn07474 (rxn07474_c0), EC 2.6.1.92, 2.6.1.87
   L-Glutamate + UDP-L-Ara4O ⇌ 2-Oxoglutarate + UDP-L-Ara4N  (cytosol)
   Genes: FNNN01000005_1_202
2. Proline dehydrogenase (rxn09188_c0), EC 2.6.1.92, 2.6.1.87
   FAD + L-Proline → FADH2 + 1-Pyrroline-5-carboxylate  (cytosol)
   Genes: FNNN01000005_1_202

lipoate biosynthesis and incorporation III (Bacillus)
1. octanoyl-[acp]:protein N6-octanoyltransferase (rxn07580_c0), EC 2.3.1.181
   Octanoyl-ACP + Apoprotein → H+ + ACP + Protein N6-(octanoyl)lysine  (cytosol)
   Genes: FNNN01000003_1_90

lipoate biosynthesis and incorporation I
1. octanoyl-[acp]:protein N6-octanoyltransferase (rxn07580_c0), EC 2.3.1.181
   Octanoyl-ACP + Apoprotein → H+ + ACP + Protein N6-(octanoyl)lysine  (cytosol)
   Genes: FNNN01000003_1_90

nitrogen fixation I (ferredoxin)
1. L-alanyl-gamma-glutamate epimerase (rxn08100_c0), EC 5.1.1.20
   L-alanine-D-glutamate ⇌ L-alanine-L-glutamate  (cytosol)
   Genes: FNNN01000030_1_6

nitrogen fixation II (flavodoxin)
1. L-alanyl-gamma-glutamate epimerase (rxn08100_c0), EC 5.1.1.20
   L-alanine-D-glutamate ⇌ L-alanine-L-glutamate  (cytosol)
   Genes: FNNN01000030_1_6

4-amino-2-methyl-5-diphosphomethylpyrimidine biosynthesis
1. 4-amino-2-methyl-5-phosphomethylpyrimidine synthetase (rxn08131_c0), EC 4.1.99.17
   H2O + NAD + AIR → 4 H+ + NADH + 2 Formate + 4-Amino-5-phosphomethyl-2-methylpyrimidine  (cytosol)
   Genes: FNNN01000040_1_14
2. thiC (gene name) (rxn20643_c0), EC 4.1.99.17
   S-Adenosyl-L-methionine + AIR → 2 H+ + L-Methionine + Formate + 5'-Deoxyadenosine + 4-Amino-5-phosphomethyl-2-methylpyrimidine + CO  (cytosol)
   Genes: FNNN01000040_1_14

L-galactonate degradation
1. L-galactonate oxidoreductase (rxn08575_c0), EC 1.1.1.414
   NAD + L-Galactonate ⇌ H+ + NADH + D-Tagaturonate  (cytosol)
   Genes: FNNN01000009_1_100

D-glucarate degradation I
1. ATP:(R)-glycerate 2-phosphotransferase (rxn08647_c0), EC 2.7.1.165
   ATP + Glycerate → H+ + ADP + 2-Phospho-D-glycerate  (cytosol)
   Genes: FNNN01000013_1_38

2-deoxy-D-ribose degradation II
1. ATP:(R)-glycerate 2-phosphotransferase (rxn08647_c0), EC 2.7.1.165
   ATP + Glycerate → H+ + ADP + 2-Phospho-D-glycerate  (cytosol)
   Genes: FNNN01000013_1_38

2-O-alpha-mannosyl-D-glycerate degradation
1. ATP:(R)-glycerate 2-phosphotransferase (rxn08647_c0), EC 2.7.1.165
   ATP + Glycerate → H+ + ADP + 2-Phospho-D-glycerate  (cytosol)
   Genes: FNNN01000013_1_38

creatinine degradation III
1. beta-ketoacyl-ACP synthase (2) (rxn08766_c0), EC 2.3.1.180
   H+ + Acetyl-CoA + Malonyl-acyl-carrierprotein- → CO2 + CoA + Acetoacetyl-ACP  (cytosol)
   Genes: FNNN01000001_1_358 or FNNN01000006_1_136

malonate degradation I (biotin-independent)
1. malonyl-[acyl-carrier-protein] carboxy-lyase (rxn08861_c0), EC 2.3.1.-, 2.3.1.41, 4.1.1.-
   H+ + Malonyl-acyl-carrierprotein- → CO2 + Acetyl-ACP  (cytosol)

pyruvate to cytochrome bo oxidase electron transfer
1. pyruvic (cytochrome b1) dehydrogenase (rxn09167_c0), EC 1.2.5.1
   Pyruvate + H2O + Ubiquinone-8 → CO2 + Acetate + Ubiquinol-8  (cytosol)
   Genes: FNNN01000004_1_155

pyruvate to cytochrome bd oxidase electron transfer
1. pyruvic (cytochrome b1) dehydrogenase (rxn09167_c0), EC 1.2.5.1
   Pyruvate + H2O + Ubiquinone-8 → CO2 + Acetate + Ubiquinol-8  (cytosol)
   Genes: FNNN01000004_1_155

acetoin degradation
1. acetyl-CoA:acetoin O-acetyltransferase (rxn09953_c0), EC 2.3.1.190
   NAD + CoA + ACTN → H+ + NADH + Acetyl-CoA + Acetaldehyde  (cytosol)
   Genes: FNNN01000007_1_162

L-arginine degradation VII (arginase 3 pathway)
1. rxn11040 (rxn11040_c0), EC 1.1.1.44
   NAD + 6-Phospho-D-gluconate → CO2 + NADH + D-Ribulose5-phosphate  (cytosol)
   Genes: FNNN01000003_1_177

L-ornithine degradation I (L-proline biosynthesis)
1. rxn11040 (rxn11040_c0), EC 1.1.1.44
   NAD + 6-Phospho-D-gluconate → CO2 + NADH + D-Ribulose5-phosphate  (cytosol)
   Genes: FNNN01000003_1_177

L-proline biosynthesis II (from arginine)
1. rxn11040 (rxn11040_c0), EC 1.1.1.44
   NAD + 6-Phospho-D-gluconate → CO2 + NADH + D-Ribulose5-phosphate  (cytosol)
   Genes: FNNN01000003_1_177

L-malate degradation I
1. malolactic enzyme (rxn11132_c0), EC 4.1.1.101
   H+ + L-Malate → CO2 + L-Lactate  (cytosol)
   Genes: FNNN01000002_1_301

taurine biosynthesis II
1. (R)-4'-Phosphopantothenate:L-cysteine ligase (rxn12512_c0), EC 6.3.2.5
   ATP + L-Cysteine + 4-phosphopantothenate → 2 H+ + AMP + PPi + (R)-4'-Phosphopantothenoyl-L-cysteine  (cytosol)
   Genes: FNNN01000013_1_139

L-ascorbate biosynthesis VI (engineered pathway)
1. 2-dehydro-L-idonate:NADP+ 5-oxidoreductase (rxn14063_c0), EC 1.1.1.346
   NADP + L-Sorbosonate ⇌ H+ + NADPH + 2,5-diketo-D-gluconate  (cytosol)
   Genes: FNNN01000006_1_124

dimethylsulfoniopropanoate biosynthesis III (algae and phytoplankton)
1. L-methionine:2-oxo-acid aminotransferase (rxn14382_c0), EC 2.6.1.88
   L-Methionine + 2-Oxo acid ⇌ H+ + 4-methylthio 2-oxobutyrate + L-Amino acid  (cytosol)
   Genes: FNNN01000001_1_253

PWY-8120
1. 3-hydroxypropionate:NADP+ oxidoreductase (rxn16149_c0), EC 1.1.1.298
   H+ + NADPH + 3-Oxopropanoate → NADP + Hydracrylic acid  (cytosol)
   Genes: FNNN01000021_1_28

uracil degradation III
1. 3-hydroxypropionate:NADP+ oxidoreductase (rxn16149_c0), EC 1.1.1.298
   H+ + NADPH + 3-Oxopropanoate → NADP + Hydracrylic acid  (cytosol)
   Genes: FNNN01000021_1_28

NADH repair (prokaryotes)
1. ADP-dependent NAD(P)H-hydrate dehydratase (rxn23414_c0), EC 4.2.1.136
   ADP + (6S)-6-beta-Hydroxy-1,4,5,6-tetrahydronicotinamide-adenine dinucleotide 2'-phosphate → 3 H+ + Phosphate + AMP + NADPH  (cytosol)
   Genes: FNNN01000014_1_102
2. ADP-dependent NAD(P)H-hydrate dehydratase (rxn26454_c0), EC 4.2.1.136
   ADP + (6S)-6-beta-Hydroxy-1,4,5,6-tetrahydronicotinamide-adenine dinucleotide → 2 H+ + Phosphate + NADH + AMP  (cytosol)
   Genes: FNNN01000014_1_102

NADPH repair (prokaryotes)
1. ADP-dependent NAD(P)H-hydrate dehydratase (rxn23414_c0), EC 4.2.1.136
   ADP + (6S)-6-beta-Hydroxy-1,4,5,6-tetrahydronicotinamide-adenine dinucleotide 2'-phosphate → 3 H+ + Phosphate + AMP + NADPH  (cytosol)
   Genes: FNNN01000014_1_102
2. ADP-dependent NAD(P)H-hydrate dehydratase (rxn26454_c0), EC 4.2.1.136
   ADP + (6S)-6-beta-Hydroxy-1,4,5,6-tetrahydronicotinamide-adenine dinucleotide → 2 H+ + Phosphate + NADH + AMP  (cytosol)
   Genes: FNNN01000014_1_102

acetate formation from acetyl-CoA (succinate)
1. RXN-8807 (rxn25164_c0), EC 2.8.3.18
   Acetyl-CoA + Succinate ⇌ Acetate + Succinyl-CoA  (cytosol)
   Genes: FNNN01000008_1_106

succinate fermentation to butanoate
1. RXN-8807 (rxn25164_c0), EC 2.8.3.18
   Acetyl-CoA + Succinate ⇌ Acetate + Succinyl-CoA  (cytosol)
   Genes: FNNN01000008_1_106
2. Butyryl-CoA dehydrogenase (Etf complex) (rxn90001_c0), EC 1.3.1.109
   2 NADH + 2 Oxidizedferredoxin + Crotonyl-CoA → 2 NAD + Butyryl-CoA + 2 Reducedferredoxin  (cytosol)
   Genes: FNNN01000004_1_140

molybdopterin biosynthesis
1. RXN-9787 (rxn25837_c0), EC 2.8.1.7
   L-Cysteine + a [ThiI sulfur-carrier protein]-L-cysteine → L-Alanine + a ThiI persulfide  (cytosol)
   Genes: FNNN01000016_1_64
2. RXN-9788 (rxn25838_c0), EC 2.8.1.7
   2 Reducedferredoxin + a ThiI persulfide + Adenylated-ThiS-Proteins → AMP + 2 Oxidizedferredoxin + a [ThiI sulfur-carrier protein]-L-cysteine + C-terminal Gly-NH-CH(2)-C(O)SH residue  (cytosol)
   Genes: FNNN01000016_1_64

[2Fe-2S] iron-sulfur cluster biosynthesis
1. RXN-9787 (rxn25837_c0), EC 2.8.1.7
   L-Cysteine + a [ThiI sulfur-carrier protein]-L-cysteine → L-Alanine + a ThiI persulfide  (cytosol)
   Genes: FNNN01000016_1_64
2. RXN-9788 (rxn25838_c0), EC 2.8.1.7
   2 Reducedferredoxin + a ThiI persulfide + Adenylated-ThiS-Proteins → AMP + 2 Oxidizedferredoxin + a [ThiI sulfur-carrier protein]-L-cysteine + C-terminal Gly-NH-CH(2)-C(O)SH residue  (cytosol)
   Genes: FNNN01000016_1_64

tRNA-uridine 2-thiolation and selenation (bacteria)
1. RXN-9787 (rxn25837_c0), EC 2.8.1.7
   L-Cysteine + a [ThiI sulfur-carrier protein]-L-cysteine → L-Alanine + a ThiI persulfide  (cytosol)
   Genes: FNNN01000016_1_64
2. RXN-9788 (rxn25838_c0), EC 2.8.1.7
   2 Reducedferredoxin + a ThiI persulfide + Adenylated-ThiS-Proteins → AMP + 2 Oxidizedferredoxin + a [ThiI sulfur-carrier protein]-L-cysteine + C-terminal Gly-NH-CH(2)-C(O)SH residue  (cytosol)
   Genes: FNNN01000016_1_64

bis(guanylyl molybdopterin) cofactor sulfurylation
1. RXN-9787 (rxn25837_c0), EC 2.8.1.7
   L-Cysteine + a [ThiI sulfur-carrier protein]-L-cysteine → L-Alanine + a ThiI persulfide  (cytosol)
   Genes: FNNN01000016_1_64
2. RXN-9788 (rxn25838_c0), EC 2.8.1.7
   2 Reducedferredoxin + a ThiI persulfide + Adenylated-ThiS-Proteins → AMP + 2 Oxidizedferredoxin + a [ThiI sulfur-carrier protein]-L-cysteine + C-terminal Gly-NH-CH(2)-C(O)SH residue  (cytosol)
   Genes: FNNN01000016_1_64

cytidylyl molybdenum cofactor sulfurylation
1. RXN-9787 (rxn25837_c0), EC 2.8.1.7
   L-Cysteine + a [ThiI sulfur-carrier protein]-L-cysteine → L-Alanine + a ThiI persulfide  (cytosol)
   Genes: FNNN01000016_1_64
2. RXN-9788 (rxn25838_c0), EC 2.8.1.7
   2 Reducedferredoxin + a ThiI persulfide + Adenylated-ThiS-Proteins → AMP + 2 Oxidizedferredoxin + a [ThiI sulfur-carrier protein]-L-cysteine + C-terminal Gly-NH-CH(2)-C(O)SH residue  (cytosol)
   Genes: FNNN01000016_1_64

L-alanine biosynthesis III
1. RXN-9787 (rxn25837_c0), EC 2.8.1.7
   L-Cysteine + a [ThiI sulfur-carrier protein]-L-cysteine → L-Alanine + a ThiI persulfide  (cytosol)
   Genes: FNNN01000016_1_64
2. RXN-9788 (rxn25838_c0), EC 2.8.1.7
   2 Reducedferredoxin + a ThiI persulfide + Adenylated-ThiS-Proteins → AMP + 2 Oxidizedferredoxin + a [ThiI sulfur-carrier protein]-L-cysteine + C-terminal Gly-NH-CH(2)-C(O)SH residue  (cytosol)
   Genes: FNNN01000016_1_64

INULIN-DEGRADATION
1. TRANS-RXNAVI-26732.ce.brachyexp.NYSTOSE_NYSTOSE (rxn29776_c0)
   H2O [cytosol] + ATP [cytosol] + (2,1-beta-D-fructan) [extracellular space] → H+ [cytosol] + ADP [cytosol] + Phosphate [cytosol] + (2,1-beta-D-fructan) [cytosol]
   Genes: FNNN01000001_1_96 or FNNN01000003_1_33 or FNNN01000004_1_104 or FNNN01000004_1_27 or FNNN01000006_1_116 or FNNN01000006_1_153 or FNNN01000006_1_47 or FNNN01000006_1_63 or FNNN01000008_1_46 or FNNN01000009_1_121 or FNNN01000009_1_35 or FNNN01000010_1_100 or FNNN01000013_1_35 or FNNN01000014_1_76 or FNNN01000016_1_126 or FNNN01000017_1_31 or FNNN01000018_1_27 or FNNN01000021_1_67 or FNNN01000024_1_25 or FNNN01000032_1_16 or FNNN01000036_1_21 or FNNN01000038_1_23 or FNNN01000041_1_17 or FNNN01000043_1_4 or FNNN01000053_1_3
2. inulinase, intracellular (rxn90124_c0), EC 3.2.1.7
   11 H2O + (2,1-beta-D-fructan) → D-Glucose + 11 D-Fructose  (cytosol)
   Genes: FNNN01000004_1_102 or FNNN01000004_1_106 or FNNN01000008_1_39

5,6-dimethylbenzimidazole biosynthesis II (anaerobic)
1. 5-hydroxybenzimidazole synthase (rxn41668_c0), EC 4.1.99.23
   NADH + S-Adenosyl-L-methionine + AIR → H+ + Phosphate + NAD + NH3 + L-Methionine + Formate + 5'-Deoxyadenosine + 5-hydroxybenzimidazole  (cytosol)
   Genes: FNNN01000040_1_14

PWY-8095
1. 5-hydroxybenzimidazole synthase (rxn41668_c0), EC 4.1.99.23
   NADH + S-Adenosyl-L-methionine + AIR → H+ + Phosphate + NAD + NH3 + L-Methionine + Formate + 5'-Deoxyadenosine + 5-hydroxybenzimidazole  (cytosol)
   Genes: FNNN01000040_1_14

PWY-8096
1. 5-hydroxybenzimidazole synthase (rxn41668_c0), EC 4.1.99.23
   NADH + S-Adenosyl-L-methionine + AIR → H+ + Phosphate + NAD + NH3 + L-Methionine + Formate + 5'-Deoxyadenosine + 5-hydroxybenzimidazole  (cytosol)
   Genes: FNNN01000040_1_14

PWY-8097
1. 5-hydroxybenzimidazole synthase (rxn41668_c0), EC 4.1.99.23
   NADH + S-Adenosyl-L-methionine + AIR → H+ + Phosphate + NAD + NH3 + L-Methionine + Formate + 5'-Deoxyadenosine + 5-hydroxybenzimidazole  (cytosol)
   Genes: FNNN01000040_1_14

PWY-8431
1. 2-iminopropanoate deaminase (rxn44493_c0), EC 3.5.99.10
   H2O + 2-iminiopropanoate → Pyruvate + NH3  (cytosol)

D-serine degradation
1. 2-iminopropanoate deaminase (rxn44493_c0), EC 3.5.99.10
   H2O + 2-iminiopropanoate → Pyruvate + NH3  (cytosol)

L-serine degradation
1. 2-iminopropanoate deaminase (rxn44493_c0), EC 3.5.99.10
   H2O + 2-iminiopropanoate → Pyruvate + NH3  (cytosol)

NADP-RED-FD-NADH
1. Coupled NADP reduction via ferredoxin and NADH (Nfn) (rxn90018_c0), EC 1.6.1.4
   H+ + NADH + 2 NADP + 2 Reducedferredoxin → NAD + 2 NADPH + 2 Oxidizedferredoxin  (cytosol)
   Genes: FNNN01000014_1_29

NA-TRANSLOCATING-RNF
1. Na(+)-translocating ferredoxin:NAD(+) oxidoreductase complex (rxn90053_c0)
   H+ [cytosol] + NAD [cytosol] + 2 Na+ [cytosol] + 2 Reducedferredoxin [cytosol] → NADH [cytosol] + 2 Na+ [extracellular space] + 2 Oxidizedferredoxin [cytosol]
   Genes: FNNN01000005_1_213 and FNNN01000005_1_214 and FNNN01000005_1_215 and FNNN01000005_1_216 and FNNN01000005_1_218

(1,4)-beta-D-xylan degradation
1. Extracellular xylooligosaccharide degradation (rxn90114_c0), EC 3.2.1.37
   9 H2O + Xylan-b-1-4-e0 → 10 Xylose  (extracellular space)
   Genes: FNNN01000001_1_12 or FNNN01000001_1_54 or FNNN01000004_1_118 or FNNN01000004_1_122 or FNNN01000004_1_123 or FNNN01000006_1_111 or FNNN01000006_1_163 or FNNN01000008_1_11 or FNNN01000008_1_68 or FNNN01000008_1_80 or FNNN01000009_1_123 or FNNN01000014_1_118 or FNNN01000017_1_55 or FNNN01000017_1_81 or FNNN01000036_1_16 or FNNN01000041_1_20